Path2Models BMID000000141221: Retinol metabolism
Organism: Pectobacterium carotovorum subsp. carotovorum (strain PC1)
2 reactions and 2 genes.
The model assigns no subsystems; reactions are grouped by the KEGG pathway of their KEGG reaction, so a group may be only a fragment of its pathway. Arrows are two-way because the pipeline did not curate directions.

- H(+) + NADH(2-) + retinal <=> all-trans-retinol + NAD(+) in the intracellular. retinol:NAD+ oxidoreductase (EC 1.1.1.1, 1.1.1.105), encoded by PC1_1667 or PC1_2984. KEGG R02124.
- H(+) + retinal + NADPH <=> all-trans-retinol + NADP(+) in the intracellular. retinol: NADP+ oxidoreductase (EC 1.1.1.-, 1.1.1.105, 1.1.1.300), encoded by PC1_1667 or PC1_2984. KEGG R08379.